One subsystem of EMBL GEMs Megasphaera paucivorans DSM 16981, a genome-scale metabolic model of Megasphaera paucivorans DSM 16981: 11 reactions and 5 genes.
The model file names no subsystems; reactions are grouped by the subsystem or pathway that their identifiers have in BiGG, VMH, KEGG or MetaCyc, so a group may be only a fragment of its pathway.

1. Ketogluconate transport via diffusion  extracellular to periplasm
   2-Dehydro-D-gluconate [extracellular space] ⇌ 2-Dehydro-D-gluconate [periplasm]

2. 3,4DHBZt2
   3,4-Dihydroxybenzoate [extracellular space] ⇌ 3,4-Dihydroxybenzoate [periplasm]

3. 3-methylbutanoic acid transport via diffusion (extracellular to periplasm)
   3-Methylbutanoic acid [extracellular space] ⇌ 3-Methylbutanoic acid [periplasm]

4. Fe-enterobactin transport via ton system (extracellular)
   Fe-enterobactin [extracellular space] + H+ [periplasm] → H+ [cytosol] + Fe-enterobactin [periplasm]

5. 4-hydroxyphenylacetate transport via diffusion (extracellular to periplasm)
   4-Hydroxyphenylacetate [extracellular space] ⇌ 4-Hydroxyphenylacetate [periplasm]

6. KDO(2)-lipid IV A transport via vector (periplasm to extracellular)
   KDO(2)-lipid IV(A) [periplasm] → KDO(2)-lipid IV(A) [extracellular space]

7. Protoheme transport irreversible out via diffusion (periplasm to extracellular)
   Protoheme [periplasm] → Protoheme [extracellular space]

8. Novobiocin transport via diffusion (extracellular to periplasm)
   Novobiocin [extracellular space] ⇌ Novobiocin [periplasm]
   Genes: none (spontaneous)

9. Novobiocin transport via TolC system
   H+ [periplasm] + Novobiocin [periplasm] → H+ [cytosol] + Novobiocin [extracellular space]
   Genes: (WP_091648568.1 and WP_091649677.1 and WP_091649684.1) or (WP_091649114.1 and WP_091649677.1 and WP_091649684.1) or (WP_091649114.1 and WP_091649684.1 and WP_091651087.1)

10. Rifampin transport via diffusion (extracellular to periplasm)
   Rifampin [extracellular space] ⇌ Rifampin [periplasm]
   Genes: none (spontaneous)

11. Rifampin transport via TolC system
   H+ [periplasm] + Rifampin [periplasm] → H+ [cytosol] + Rifampin [extracellular space]
   Genes: (WP_091648568.1 and WP_091649677.1 and WP_091649684.1) or (WP_091649114.1 and WP_091649677.1 and WP_091649684.1) or (WP_091649114.1 and WP_091649684.1 and WP_091651087.1)

Subsystem: Transport, Outer Membrane